Fatty acid biosynthesis in Oligotropha carboxidovorans (strain ATCC 49405 / DSM 1227 / OM5)
Subsystem of Path2Models BMID000000142708, a genome-scale metabolic model of Oligotropha carboxidovorans (strain ATCC 49405 / DSM 1227 / OM5). It holds 44 reactions and 26 genes.
The model assigns no subsystems; reactions are grouped by the KEGG pathway of their KEGG reaction, so a group may be only a fragment of its pathway. Arrows are two-way because the pipeline did not curate directions.

reaction | equation | compartment | EC | gene rule | PMID
R07765 | H(+) + NADH(2-) + (2E)-Octadecenoyl-[acp] ⇌ Octadecanoyl-[acyl-carrier protein] + NAD(+) | intracellular | 1.3.1.93 | OCA5_c00350 or OCA5_c11800 or OCA5_c30840 | -
Hexadecanoyl-[acyl-carrier protein]:malonyl-CoA C-acyltransferase(decarboxylating, oxoacyl- and enoyl-reducing) | H(+) + NADH(2-) + trans-Hexadec-2-enoyl-[acp] ⇌ NAD(+) + palmitoyl-[acyl-carrier protein] | intracellular | 1.3.1.9, 2.3.1.86 | OCA5_c00350 or OCA5_c11800 or OCA5_c30840 | -
R07762 | CO(2) + 3-Oxostearoyl-[acp] + holo-[acyl-carrier protein] ⇌ carboxyacetyl-[acyl-carrier protein] + palmitoyl-[acyl-carrier protein] | intracellular | 2.3.1.179, 2.3.1.199, 2.3.1.41 | OCA5_c15560 or OCA5_c15570 or OCA5_c15700 or OCA5_c16770 or OCA5_c00360 | -
Hexadecanoyl-[acyl-carrier protein:malonyl-CoA C-acyltransferase(decarboxylating, oxoacyl- and enoyl-reducing and thioester-hydrolysing) | H(+) + trans-Hexadec-2-enoyl-[acp] + NADPH ⇌ NADP(+) + palmitoyl-[acyl-carrier protein] | intracellular | 1.3.1.10, 2.3.1.85 | OCA5_c00350 or OCA5_c11800 or OCA5_c30840 | -
R07763 | H(+) + 3-Oxostearoyl-[acp] + NADPH ⇌ 3-Hydroxyoctadecanoyl-[acp] + NADP(+) | intracellular | 1.1.1.100 | OCA5_c10020 or OCA5_c16750 | -
R07764 | H2O + (2E)-Octadecenoyl-[acp] ⇌ 3-Hydroxyoctadecanoyl-[acp] | intracellular | 4.2.1.134 | OCA5_c15580 or OCA5_c20580 | -
(3R)-3-Hydroxypalmitoyl-[acyl-carrier-protein]:NADP+ oxidoreductase | H(+) + 3-oxopalmitoyl-[acyl-carrier protein] + NADPH ⇌ (3R)-3-Hydroxypalmitoyl-[acyl-carrier protein] + NADP(+) | intracellular | 1.1.1.100, 2.3.1.85, 2.3.1.86 | OCA5_c10020 or OCA5_c16750 | -
(3R)-3-Hydroxypalmitoyl-[acyl-carrier-protein] hydro-lyase | H2O + trans-Hexadec-2-enoyl-[acp] ⇌ (3R)-3-Hydroxypalmitoyl-[acyl-carrier protein] | intracellular | 2.3.1.85, 2.3.1.86, 4.2.1.59, 4.2.1.61 | OCA5_c00370 or OCA5_c15580 or OCA5_c20580 | -
(3R)-3-Hydroxytetradecanoyl-[acyl-carrier-protein]:NADP+ oxidoreductase | H(+) + 3-Oxotetradecanoyl-[acp] + NADPH ⇌ (3R)-3-Hydroxytetradecanoyl-[acyl-carrier protein] + NADP(+) | intracellular | 1.1.1.100, 2.3.1.85, 2.3.1.86 | OCA5_c10020 or OCA5_c16750 | -
(3R)-3-Hydroxypalmitoyl-[acyl-carrier-protein] hydro-lyase | H2O + trans-Tetradec-2-enoyl-[acp] ⇌ (3R)-3-Hydroxytetradecanoyl-[acyl-carrier protein] | intracellular | 2.3.1.85, 2.3.1.86, 4.2.1.59, 4.2.1.61 | OCA5_c00370 or OCA5_c15580 or OCA5_c20580 | -
(3R)-3-Hydroxydodecanoyl-[acyl-carrier-protein]:NADP+ oxidoreductase | H(+) + 3-Oxododecanoyl-[acp] + NADPH ⇌ (R)-3-Hydroxydodecanoyl-[acp] + NADP(+) | intracellular | 1.1.1.100, 2.3.1.85, 2.3.1.86 | OCA5_c10020 or OCA5_c16750 | -
(3R)-3-Hydroxybutanoyl-[acyl-carrier-protein] hydro-lyase | H2O + trans-Dodec-2-enoyl-[acp] ⇌ (R)-3-Hydroxydodecanoyl-[acp] | intracellular | 2.3.1.85, 2.3.1.86, 4.2.1.58, 4.2.1.59, 4.2.1.60, 4.2.1.61 | OCA5_c00370 or OCA5_c15580 or OCA5_c20580 | -
(3R)-3-Hydroxydecanoyl-[acyl-carrier-protein]:NADP+ oxidoreductase | H(+) + 3-Oxodecanoyl-[acp] + NADPH ⇌ (3R)-3-Hydroxydecanoyl-[acyl-carrier protein] + NADP(+) | intracellular | 1.1.1.100, 2.3.1.85, 2.3.1.86 | OCA5_c10020 or OCA5_c16750 | -
(3R)-3-Hydroxybutanoyl-[acyl-carrier-protein] hydro-lyase | H2O + trans-Dec-2-enoyl-[acp] ⇌ (3R)-3-Hydroxydecanoyl-[acyl-carrier protein] | intracellular | 2.3.1.85, 2.3.1.86, 4.2.1.58, 4.2.1.59, 4.2.1.60, 4.2.1.61 | OCA5_c00370 or OCA5_c15580 or OCA5_c20580 | -
(3R)-3-Hydroxyoctanoyl-[acyl-carrier-protein]:NADP+ oxidoreductase | H(+) + 3-Oxooctanoyl-[acp] + NADPH ⇌ (3R)-3-Hydroxyoctanoyl-[acyl-carrier protein] + NADP(+) | intracellular | 1.1.1.100, 2.3.1.85, 2.3.1.86 | OCA5_c10020 or OCA5_c16750 | -
(3R)-3-Hydroxybutanoyl-[acyl-carrier-protein] hydro-lyase | H2O + trans-Oct-2-enoyl-[acp] ⇌ (3R)-3-Hydroxyoctanoyl-[acyl-carrier protein] | intracellular | 2.3.1.85, 2.3.1.86, 4.2.1.58, 4.2.1.59, 4.2.1.61 | OCA5_c00370 or OCA5_c15580 or OCA5_c20580 | -
(3R)-3-Hydroxyhexanoyl-[acyl-carrier-protein]:NADP+ oxidoreductase | H(+) + 3-Oxohexanoyl-[acp] + NADPH ⇌ (R)-3-Hydroxyhexanoyl-[acp] + NADP(+) | intracellular | 1.1.1.100, 2.3.1.85, 2.3.1.86 | OCA5_c10020 or OCA5_c16750 | -
(3R)-3-Hydroxybutanoyl-[acyl-carrier-protein] hydro-lyase | H2O + trans-Hex-2-enoyl-[acp] ⇌ (R)-3-Hydroxyhexanoyl-[acp] | intracellular | 2.3.1.85, 2.3.1.86, 4.2.1.58, 4.2.1.59 | OCA5_c00370 or OCA5_c15580 or OCA5_c20580 | -
(3R)-3-Hydroxybutanoyl-[acyl-carrier protein]:NADP+ oxidoreductase | H(+) + acetoacetyl-[acyl-carrier protein] + NADPH ⇌ NADP(+) + (3R)-3-Hydroxybutanoyl-[acyl-carrier protein] | intracellular | 1.1.1.100, 2.3.1.85, 2.3.1.86 | OCA5_c10020 or OCA5_c16750 | -
(3R)-3-Hydroxybutanoyl-[acyl-carrier-protein] hydro-lyase | H2O + But-2-enoyl-[acyl-carrier protein] ⇌ (3R)-3-Hydroxybutanoyl-[acyl-carrier protein] | intracellular | 4.2.1.58, 4.2.1.59 | OCA5_c00370 or OCA5_c15580 or OCA5_c20580 | -
Tetradecanoyl-[acyl-carrier protein]:malonyl-CoA C-acyltransferase(decarboxylating, oxoacyl- and enoyl-reducing and thioester-hydrolysing) | H(+) + trans-Tetradec-2-enoyl-[acp] + NADPH ⇌ NADP(+) + myristoyl-[acyl-carrier protein] | intracellular | 1.3.1.10, 2.3.1.85 | OCA5_c00350 or OCA5_c11800 or OCA5_c30840 | -
Tetradecanoyl-[acyl-carrier protein]:malonyl-[acyl-carrier-protein] C-acyltransferase (decarboxylating) | CO(2) + 3-oxopalmitoyl-[acyl-carrier protein] + holo-[acyl-carrier protein] ⇌ carboxyacetyl-[acyl-carrier protein] + myristoyl-[acyl-carrier protein] | intracellular | 2.3.1.179, 2.3.1.180, 2.3.1.41, 2.3.1.85, 2.3.1.86 | OCA5_c15560 or OCA5_c15570 or OCA5_c15700 or OCA5_c16770 or OCA5_c00360 | -
Acyl-[acyl-carrier-protein]:malonyl-[acyl-carrier-protein] C-acyltransferase (decarboxylating) | acetyl-[acyl-carrier protein] + carboxyacetyl-[acyl-carrier protein] ⇌ acetoacetyl-[acyl-carrier protein] + CO(2) + holo-[acyl-carrier protein] | intracellular | 2.3.1.179, 2.3.1.180, 2.3.1.41, 2.3.1.85, 2.3.1.86 | OCA5_c21420 or OCA5_c32060 or OCA5_c00360 or OCA5_c15560 or OCA5_c15570 or OCA5_c15700 or OCA5_c16770 | -
acetyl-CoA:[acyl-carrier-protein] S-acetyltransferase | CoA + acetyl-[acyl-carrier protein] ⇌ acetyl-CoA(4-) + holo-[acyl-carrier protein] | intracellular | 2.3.1.179, 2.3.1.180, 2.3.1.38, 2.3.1.41, 2.3.1.85, 2.3.1.86 | OCA5_c21420 or OCA5_c32060 | -
dodecanoyl-[acyl-carrier-protein]:malonyl-[acyl-carrier-protein] C-acyltransferase (decarboxylating) | CO(2) + 3-Oxotetradecanoyl-[acp] + holo-[acyl-carrier protein] ⇌ carboxyacetyl-[acyl-carrier protein] + a dodecanoyl-[acp] | intracellular | 2.3.1.179, 2.3.1.180, 2.3.1.41, 2.3.1.85, 2.3.1.86 | OCA5_c15560 or OCA5_c15570 or OCA5_c15700 or OCA5_c16770 or OCA5_c00360 | -
Dodecanoyl-[acyl-carrier protein]:malonyl-CoA C-acyltransferase(decarboxylating, oxoacyl- and enoyl-reducing) | H(+) + NADH(2-) + trans-Dodec-2-enoyl-[acp] ⇌ a dodecanoyl-[acp] + NAD(+) | intracellular | 1.3.1.9, 2.3.1.86 | OCA5_c00350 or OCA5_c11800 or OCA5_c30840 | -
Dodecanoyl-[acyl-carrier protein]: malonyl-CoA C-acyltransferase(decarboxylating, oxoacyl- and enoyl-reducing and thioester-hydrolysing) | H(+) + trans-Dodec-2-enoyl-[acp] + NADPH ⇌ NADP(+) + a dodecanoyl-[acp] | intracellular | 1.3.1.10, 2.3.1.85 | OCA5_c00350 or OCA5_c11800 or OCA5_c30840 | -
Dodecanoyl-[acyl-carrier-protein] hydrolase | H2O + a dodecanoyl-[acp] ⇌ H(+) + laurate + holo-[acyl-carrier protein] | intracellular | 3.1.2.14, 3.1.2.21 | - | -
Decanoyl-[acyl-carrier protein]:malonyl-[acyl-carrier-protein] C-acyltransferase (decarboxylating) | CO(2) + 3-Oxododecanoyl-[acp] + holo-[acyl-carrier protein] ⇌ decanoyl-[acyl-carrier protein] + carboxyacetyl-[acyl-carrier protein] | intracellular | 2.3.1.179, 2.3.1.180, 2.3.1.41, 2.3.1.85, 2.3.1.86 | OCA5_c15560 or OCA5_c15570 or OCA5_c15700 or OCA5_c16770 or OCA5_c00360 | -
Decanoyl-[acyl-carrier protein]:malonyl-CoA C-acyltransferase(decarboxylating, oxoacyl- and enoyl-reducing) | H(+) + NADH(2-) + trans-Dec-2-enoyl-[acp] ⇌ decanoyl-[acyl-carrier protein] + NAD(+) | intracellular | 1.3.1.9, 2.3.1.86 | OCA5_c00350 or OCA5_c11800 or OCA5_c30840 | -
Decanoyl-[acyl-carrier protein]:malonyl-CoA C-acyltransferase(decarboxylating, oxoacyl- and enoyl-reducing and thioester-hydrolysing) | H(+) + trans-Dec-2-enoyl-[acp] + NADPH ⇌ decanoyl-[acyl-carrier protein] + NADP(+) | intracellular | 1.3.1.10, 2.3.1.85 | OCA5_c00350 or OCA5_c11800 or OCA5_c30840 | -
Octanoyl-[acyl-carrier protein]:malonyl-CoA C-acyltransferase(decarboxylating, oxoacyl- and enoyl-reducing and thioester-hydrolysing) | H(+) + trans-Oct-2-enoyl-[acp] + NADPH ⇌ NADP(+) + octanoyl-[acyl-carrier protein] | intracellular | 1.3.1.10, 2.3.1.85 | OCA5_c00350 or OCA5_c11800 or OCA5_c30840 | -
Hexanoyl-[acyl-carrier protein]:oxoacyl- and enoyl-reducing and thioester-hydrolysing) | H(+) + trans-Hex-2-enoyl-[acp] + NADPH ⇌ Hexanoyl-[acp] + NADP(+) | intracellular | 1.3.1.10, 2.3.1.85 | OCA5_c00350 or OCA5_c11800 or OCA5_c30840 | -
hexanoyl-[acyl-carrier protein]:malonyl-[acyl-carrier-protein] C-acyltransferase (decarboxylating) | CO(2) + 3-Oxooctanoyl-[acp] + holo-[acyl-carrier protein] ⇌ carboxyacetyl-[acyl-carrier protein] + Hexanoyl-[acp] | intracellular | 2.3.1.179, 2.3.1.180, 2.3.1.41, 2.3.1.85, 2.3.1.86 | OCA5_c15560 or OCA5_c15570 or OCA5_c15700 or OCA5_c16770 or OCA5_c00360 | -
Hexanoyl-[acyl-carrier protein]:malonyl-CoA C-acyltransferase(decarboxylating, oxoacyl- and enoyl-reducing) | H(+) + NADH(2-) + trans-Hex-2-enoyl-[acp] ⇌ Hexanoyl-[acp] + NAD(+) | intracellular | 1.3.1.9, 2.3.1.86 | OCA5_c00350 or OCA5_c11800 or OCA5_c30840 | -
Tetradecanoyl-[acyl-carrier protein]:malonyl-CoA C-acyltransferase(decarboxylating, oxoacyl- and enoyl-reducing) | H(+) + NADH(2-) + trans-Tetradec-2-enoyl-[acp] ⇌ myristoyl-[acyl-carrier protein] + NAD(+) | intracellular | 1.3.1.9, 2.3.1.86 | OCA5_c00350 or OCA5_c11800 or OCA5_c30840 | -
Octanoyl-[acyl-carrier protein]:malonyl-CoA C-acyltransferase(decarboxylating, oxoacyl- and enoyl-reducing) | H(+) + NADH(2-) + trans-Oct-2-enoyl-[acp] ⇌ NAD(+) + octanoyl-[acyl-carrier protein] | intracellular | 1.3.1.9, 2.3.1.86 | OCA5_c00350 or OCA5_c11800 or OCA5_c30840 | -
Butyryl-[acyl-carrier protein]:malonyl-CoA C-acyltransferase(decarboxylating, oxoacyl- and enoyl-reducing) | H(+) + NADH(2-) + But-2-enoyl-[acyl-carrier protein] ⇌ Butyryl-[acp] + NAD(+) | intracellular | 1.3.1.9, 2.3.1.86 | OCA5_c00350 or OCA5_c11800 or OCA5_c30840 | -
butyryl-[acyl-carrier protein]:malonyl-[acyl-carrier-protein] C-acyltransferase (decarboxylating) | CO(2) + 3-Oxohexanoyl-[acp] + holo-[acyl-carrier protein] ⇌ carboxyacetyl-[acyl-carrier protein] + Butyryl-[acp] | intracellular | 2.3.1.179, 2.3.1.180, 2.3.1.41, 2.3.1.85, 2.3.1.86 | OCA5_c15560 or OCA5_c15570 or OCA5_c15700 or OCA5_c16770 or OCA5_c00360 | -
Butyryl-[acyl-carrier protein]:malonyl-CoA C-acyltransferase(decarboxylating, oxoacyl- and enoyl-reducing and thioester-hydrolysing) | H(+) + But-2-enoyl-[acyl-carrier protein] + NADPH ⇌ Butyryl-[acp] + NADP(+) | intracellular | 1.3.1.10 | OCA5_c00350 or OCA5_c11800 or OCA5_c30840 | -
Octanoyl-[acyl-carrier protein]:malonyl-[acyl-carrier-protein] C-acyltransferase (decarboxylating) | CO(2) + 3-Oxodecanoyl-[acp] + holo-[acyl-carrier protein] ⇌ carboxyacetyl-[acyl-carrier protein] + octanoyl-[acyl-carrier protein] | intracellular | 2.3.1.179, 2.3.1.180, 2.3.1.41, 2.3.1.85, 2.3.1.86 | OCA5_c15560 or OCA5_c15570 or OCA5_c15700 or OCA5_c16770 or OCA5_c00360 | -
Malonyl-CoA:[acyl-carrier-protein] S-malonyltransferase | CoA + carboxyacetyl-[acyl-carrier protein] ⇌ malonyl-CoA(5-) + holo-[acyl-carrier protein] | intracellular | 2.3.1.0, 2.3.1.39, 2.3.1.85, 2.3.1.86 | OCA5_c12130 or OCA5_c16740 | -
Acetyl-CoA:carbon-dioxide ligase (ADP-forming) | H(+) + malonyl-CoA(5-) + ADP + phosphate ⇌ acetyl-CoA(4-) + ATP + bicarbonate | intracellular | 6.4.1.2 | OCA5_c00550 or OCA5_c04300 or OCA5_c20440 or OCA5_c20450 | -
Palmitate:CoA ligase (AMP-forming) | diphosphate(3-) + AMP + palmitoyl-CoA ⇌ palmitate + CoA + ATP | intracellular | 6.2.1.12, 6.2.1.3 | OCA5_c07430 or OCA5_c12970 or MetaCyc_GJPZ_766_MONOMER or MetaCyc_GJPZ_782_MONOMER or MetaCyc_GJPZ_1254_MONOMER | -

Genes: OCA5_c00350, OCA5_c11800, OCA5_c30840, OCA5_c15580, OCA5_c20580, OCA5_c15560, OCA5_c15570, OCA5_c15700, OCA5_c16770, OCA5_c00360, OCA5_c10020, OCA5_c16750, OCA5_c21420, OCA5_c32060, OCA5_c00370, OCA5_c12130, OCA5_c16740, OCA5_c07430, OCA5_c12970, MetaCyc_GJPZ_766_MONOMER, MetaCyc_GJPZ_782_MONOMER, MetaCyc_GJPZ_1254_MONOMER, OCA5_c00550, OCA5_c04300, OCA5_c20440, OCA5_c20450